Diterpenoid biosynthesis in an organism or community that the file does not name
Subsystem of Kiwi (AsaLap/PlantGEMs), a genome-scale metabolic model of an organism or community that the file does not name. It holds 20 reactions and 20 genes.

1. copalyl diphosphate synthase / CPS / ent-kaurene synthetase A (GA1) (R02068_c), EC 5.5.1.13
   Geranylgeranyl diphosphate → ent-Copalyl diphosphate  (cytosol)
   Genes: PSS14615

2. ent-kaurene synthase / ent-kaurene synthetase B (KS) (GA2) (R05092_c), EC 4.2.3.19
   ent-Copalyl diphosphate → ent-Kaurene + Pyrophosphate_c  (cytosol)
   Genes: PSR92592

3. cytochrome P450 ent-kaurene oxidase (GA3) (R06291_c), EC 1.14.13.78
   ent-Kaurene + Oxygen_c + NADPH + H+_c → Kaur-16-en-18-ol + H2O_c + NADP+  (cytosol)
   Genes: PSS19769 or PSS17231

4. cytochrome P450 ent-kaurene oxidase (GA3) (R06292_c), EC 1.14.13.78
   Kaur-16-en-18-ol + Oxygen_c + H+_c + NADPH → Kaur-16-en-18-al + 2 H2O_c + NADP+  (cytosol)
   Genes: PSS19769 or PSS17231

5. cytochrome P450 ent-kaurene oxidase (GA3) (R06293_c), EC 1.14.13.78
   Kaur-16-en-18-al + Oxygen_c + NADPH → Kaur-16-en-18-oic acid + H2O_c + NADP+  (cytosol)
   Genes: PSS19769 or PSS17231

6. ent-kaurenoic acid hydroxylase, putative / cytochrome P450, putative (R06294_c), EC 1.14.13.79
   Kaur-16-en-18-oic acid + Oxygen_c + H+_c + NADPH → ent-7alpha-Hydroxykaur-16-en-19-oic acid + H2O_c + NADP+  (cytosol)
   Genes: PSS10076 or PSS24566

7. ent-kaurenoic acid hydroxylase, putative / cytochrome P450, putative (R06295_c), EC 1.14.13.79
   ent-7alpha-Hydroxykaur-16-en-19-oic acid + Oxygen_c + H+_c + NADPH → Gibberellin A12 aldehyde + 2 H2O_c + NADP+  (cytosol)
   Genes: PSS10076 or PSS24566

8. ent-kaurenoic acid hydroxylase, putative / cytochrome P450, putative (R06297_c), EC 1.14.13.79
   Gibberellin A12 aldehyde + Oxygen_c + NADPH → Gibberellin A12 + H2O_c + NADP+  (cytosol)
   Genes: PSS10076 or PSS24566

9. gibberellin 20-oxidase (R06322_c), EC 1.14.11.12
   Gibberellin A12 + 2-Oxoglutarate_c + Oxygen_c → Gibberellin A15 open lactone + Succinate_c + CO2_c  (cytosol)
   Genes: PSR93386 or PSS33137 or PSS24196 or PSS13991 or PSS33137 or PSR93386 or PSS24196 or PSS13991 or PSS26615 or PSR93386 or PSS33137 or PSS24196 or PSS13991

10. gibberellin 20-oxidase (R06323_c), EC 1.14.11.12
   Gibberellin A15 open lactone + 2-Oxoglutarate_c + Oxygen_c → Gibberellin A24 + Succinate_c + CO2_c + H2O_c  (cytosol)
   Genes: PSR93386 or PSS33137 or PSS24196 or PSS13991 or PSS33137 or PSR93386 or PSS24196 or PSS13991 or PSS26615 or PSR93386 or PSS33137 or PSS24196 or PSS13991

11. gibberellin 20-oxidase (R06326_c), EC 1.14.11.12
   Gibberellin A24 → Gibberellin A9 + CO2_c  (cytosol)
   Genes: PSR93386 or PSS33137 or PSS24196 or PSS13991 or PSS33137 or PSR93386 or PSS24196 or PSS13991 or PSS26615 or PSR93386 or PSS33137 or PSS24196 or PSS13991

12. gibberellin 3-beta-dioxygenase / gibberellin 3 beta-hydroxylase (GA4) (R06336_c), EC 1.14.11.15
   Gibberellin A9 + 2-Oxoglutarate_c + Oxygen_c → Gibberellin A4 + Succinate_c + CO2_c  (cytosol)
   Genes: PSS17895 or PSR96096 or PSR96052 or PSS17895 or PSR96096 or PSR96052

13. gibberellin 2-oxidase / GA2-oxidase (GA2OX2) (R06338_c), EC 1.14.11.13
   Gibberellin A4 + 2-Oxoglutarate_c + Oxygen_c → Gibberellin A34 + Succinate_c + CO2_c  (cytosol)
   Genes: PSS16037 or PSS29006 or PSS02929 or PSR84635 or PSR96478 or PSS04903 or PSS29006 or PSS02929 or PSS16037 or PSR84635 or PSR96478 or PSS04903

14. gibberellin 2-oxidase / GA2-oxidase (GA2OX2) (R06337_c), EC 1.14.11.13
   Gibberellin A9 + 2-Oxoglutarate_c + Oxygen_c → Gibberellin A51 + Succinate_c + CO2_c  (cytosol)
   Genes: PSS16037 or PSS29006 or PSS02929 or PSR84635 or PSR96478 or PSS04903 or PSS29006 or PSS02929 or PSS16037 or PSR84635 or PSR96478 or PSS04903

15. ent-kaurenoic acid hydroxylase, putative / cytochrome P450, putative (R06296_c), EC 1.14.13.79
   ent-7alpha-Hydroxykaur-16-en-19-oic acid + Oxygen_c + H+_c + NADPH → 6beta,7beta-Dihydroxykaurenoic acid + H2O_c + NADP+  (cytosol)
   Genes: PSS10076 or PSS24566

16. gibberellin 2-oxidase / GA2-oxidase (GA2OX2) (R03008_c), EC 1.14.11.13
   Gibberellin A1 + 2-Oxoglutarate_c + Oxygen_c → 2beta-Hydroxygibberellin 1 + Succinate_c + CO2_c  (cytosol)
   Genes: PSS16037 or PSS29006 or PSS02929 or PSR84635 or PSR96478 or PSS04903 or PSS29006 or PSS02929 or PSS16037 or PSR84635 or PSR96478 or PSS04903

17. gibberellin 20-oxidase (R05097_c), EC 1.14.11.12
   Gibberellin A53 + 2-Oxoglutarate_c + Oxygen_c → Gibberellin A44 diacid + Succinate_c + CO2_c  (cytosol)
   Genes: PSR93386 or PSS33137 or PSS24196 or PSS13991 or PSS33137 or PSR93386 or PSS24196 or PSS13991 or PSS26615 or PSR93386 or PSS33137 or PSS24196 or PSS13991

18. gibberellin 20-oxidase (R03806_c), EC 1.14.11.12
   Gibberellin A44 diacid + 2-Oxoglutarate_c + Oxygen_c → Gibberellin A19 + Succinate_c + CO2_c + H2O_c  (cytosol)
   Genes: PSR93386 or PSS33137 or PSS24196 or PSS13991 or PSS33137 or PSR93386 or PSS24196 or PSS13991 or PSS26615 or PSR93386 or PSS33137 or PSS24196 or PSS13991

19. gibberellin 20-oxidase (R03807_c), EC 1.14.11.12
   Gibberellin A19 → Gibberellin A20 + CO2_c  (cytosol)
   Genes: PSR93386 or PSS33137 or PSS24196 or PSS13991 or PSS33137 or PSR93386 or PSS24196 or PSS13991 or PSS26615 or PSR93386 or PSS33137 or PSS24196 or PSS13991

20. gibberellin 2-oxidase / GA2-oxidase (GA2OX2) (R03809_c), EC 1.14.11.13
   Gibberellin A20 + 2-Oxoglutarate_c + Oxygen_c → Gibberellin A29 + Succinate_c + CO2_c  (cytosol)
   Genes: PSS16037 or PSS29006 or PSS02929 or PSR84635 or PSR96478 or PSS04903 or PSS29006 or PSS02929 or PSS16037 or PSR84635 or PSR96478 or PSS04903

Genes: PSS14615, PSS16037, PSS29006, PSS02929, PSR84635, PSR96478, PSS04903, PSR93386, PSS33137, PSS24196, PSS13991, PSS26615, PSR92592, PSS19769, PSS17231, PSS10076, PSS24566, PSS17895, PSR96096, PSR96052